Sesquiterpenoid and triterpenoid biosynthesis in Burkholderia gladioli (strain BSR3)
Subsystem of Path2Models BMID000000140602, a genome-scale metabolic model of Burkholderia gladioli (strain BSR3). It holds 6 reactions and 7 genes.
The model assigns no subsystems; reactions are grouped by the KEGG pathway of their KEGG reaction, so a group may be only a fragment of its pathway. Arrows are two-way because the pipeline did not curate directions.

reaction | equation | compartment | EC | gene rule | PMID
MNXR59177_i: farnesyl-diphosphate:farnesyl-diphosphate farnesyltransferase | 2 Farnesyl diphosphate ⇌ diphosphate(3-) + presqualene diphosphate | intracellular | 2.5.1.-, 2.5.1.103, 2.5.1.21, 2.5.1.96 | bgla_2g28530 or MetaCyc_GHSQ_6828_MONOMER or MetaCyc_GHSQ_6965_MONOMER | -
MNXR8602_i: presqualene-diphosphate diphosphate-lyase (reducing, squalene-forming) | H(+) + presqualene diphosphate + NADPH ⇌ diphosphate(3-) + squalene + NADP(+) | intracellular | 1.3.1.-, 1.3.1.96, 2.5.1.21 | bgla_2g28530 or MetaCyc_GHSQ_6828_MONOMER or MetaCyc_GHSQ_6965_MONOMER | -
MNXR7098_i: 2-trans,6-trans-farnesol:NADP+ 1-oxidoreductase | H(+) + (2E,6E)-farnesal + NADPH ⇌ (2E,6E)-farnesol + NADP(+) | intracellular | 1.1.1.216 | - | -
MNXR4898_i: squalene,NADPH:oxygen oxidoreductase (2,3-epoxidizing) | H(+) + squalene + dioxygen + NADPH ⇌ (S)-2,3-epoxysqualene + H2O + NADP(+) | intracellular | 1.14.13.132, 1.14.99.7 | - | -
MNXR7569_i: squalene mutase (cyclizing) | squalene ⇌ hop-22(29)-ene | intracellular | 5.4.99.17 | bgla_2g03260 or bgla_2g29870 or MetaCyc_GHSQ_4292_MONOMER or MetaCyc_GHSQ_6964_MONOMER | -
MNXR7570_i: squalene mutase (cyclizing) | H2O + squalene ⇌ hopan-22-ol | intracellular | 4.2.1.129, 5.4.99.17 | bgla_2g03260 or bgla_2g29870 | -